Biotin metabolism in Leptospirillum ferrooxidans C2-3
Subsystem of KBase model GCF_000284315.1, a genome-scale metabolic model of Leptospirillum ferrooxidans C2-3. It holds 4 reactions and 4 genes.
The model file names no subsystems; reactions are grouped by the subsystem or pathway that their identifiers have in BiGG, VMH, KEGG or MetaCyc, so a group may be only a fragment of its pathway.

1. 6-Carboxyhyxanoate:CoA ligase (AMP-forming), EC 6.2.1.14
   ATP + CoA + Pimelate => PPi + AMP + H+ + Pimeloyl-CoA  (cytosol)
   Genes: LFE_RS04990
   KEGG R03209

2. 6-Carboxyhexanoyl-CoA:L-alanine C-carboxyhexanoyltransferase (decarboxylating), EC 2.3.1.47
   L-Alanine + H+ + Pimeloyl-CoA => CoA + CO2 + 8-Amino-7-oxononanoate  (cytosol)
   Genes: LFE_RS04985
   KEGG R03210

3. S-Adenosyl-L-methionine:8-amino-7-oxononanoate aminotransferase, EC 2.6.1.62
   S-Adenosyl-L-methionine + 8-Amino-7-oxononanoate <=> 7-8-Diaminononanoate + S-Adenosyl-4-methylthio-2-oxobutanoate  (cytosol)
   Genes: LFE_RS07335
   KEGG R03231

4. 7,8-Diaminononanoate:carbon-dioxide cyclo-ligase, EC 6.3.3.3
   ATP + CO2 + 7-8-Diaminononanoate => ADP + Phosphate + 3 H+ + Dethiobiotin  (cytosol)
   Genes: LFE_RS09445
   KEGG R03182